One subsystem of 504 (emmaatlls/git_repository_emma), a genome-scale metabolic model of an organism or community that the file does not name: 13 reactions and 15 genes.
The model file names no subsystems; reactions are grouped by the subsystem or pathway that their identifiers have in BiGG, VMH, KEGG or MetaCyc, so a group may be only a fragment of its pathway.

- Agmatine + H2O -> N-Carbamoylputrescine + Ammonium in the cytosol. Agmatine deaminase (EC 3.5.3.12), encoded by BJFLDI_02490.
- N-Carbamoylputrescine + 2 H2O + H+ -> Bicarbonate + Ammonium + Putrescine in the cytosol. N-carbamoylputrescine amidohydrolase, encoded by BJFLDI_02635.
- Allantoin + H2O -> Allantoate + H+ in the cytosol. Allantoinase (EC 3.5.2.5), encoded by BJFLDI_00079 or BJFLDI_03687.
- L-Glutamate + H2O + NAD+ <-> 2-Oxoglutarate + 2 H+ + NADH + Ammonia in the cytosol. Glutamate dehydrogenase (NAD) (EC 1.4.1.2, 1.4.1.3, 1.4.1.4), encoded by BJFLDI_04721.
- CO2 + H2O <-> Carbonic acid in the cytosol. Carboxylic acid dissociation, encoded by BJFLDI_00169.
- Nitrate [periplasm] + Ubiquinol-8 [cytosol] -> H2O [periplasm] + Nitrite [periplasm] + Ubiquinone-8 [cytosol]. Nitrate reductase (Ubiquinol-8), encoded by (BJFLDI_04918 and BJFLDI_04919 and BJFLDI_04920) or (BJFLDI_02466 and BJFLDI_04918 and BJFLDI_04919 and BJFLDI_04920).
- Menaquinol 8 [cytosol] + Nitrate [periplasm] -> H2O [periplasm] + Menaquinone 8 [cytosol] + Nitrite [periplasm]. Nitrate reductase (Menaquinol-8) (periplasm) (EC 1.7.99.4), encoded by BJFLDI_04918 and BJFLDI_04919 and BJFLDI_04920.
- NADH + 2 Nitric oxide + 2 O2 -> H+ + NAD+ + 2 Nitrate in the cytosol. Nitric oxide dioxygenase (EC 1.14.12.17), encoded by BJFLDI_04987.
- NADPH + 2 Nitric oxide + 2 O2 -> H+ + NADP+ + 2 Nitrate in the cytosol. Nitric oxide dioxygenase (EC 1.14.12.17), encoded by BJFLDI_04987.
- 5 H+ + 3 NADPH + Nitrite -> 2 H2O + 3 NADP+ + Ammonium in the cytosol. Nitrite Reductase (NADPH) (EC 1.7.1.4), encoded by BJFLDI_01899 or BJFLDI_01901.
- 4 H+ + 3 NADH + Nitrite -> H2O + 3 NAD+ + Ammonium hydroxide in the cytosol. Nitrite reductase (NADH), encoded by BJFLDI_01899 or (BJFLDI_01900 and BJFLDI_04963).
- 4 H+ + 3 NADPH + Nitrite -> H2O + 3 NADP+ + Ammonium hydroxide in the cytosol. Nitrite reductase (NADPH) (EC 1.7.1.4), encoded by BJFLDI_01899 or (BJFLDI_01900 and BJFLDI_04963).
- H2O + 2 H+ + (-)-Ureidoglycolate -> CO2 + Glyoxylate + 2 Ammonium in the cytosol. Ureidoglycolate hydrolase (EC 3.5.1.116, 3.5.3.19), no gene assigned.

Genes: BJFLDI_02490, BJFLDI_00079, BJFLDI_03687, BJFLDI_02635, BJFLDI_04721, BJFLDI_00169, BJFLDI_04918, BJFLDI_04919, BJFLDI_04920, BJFLDI_02466, BJFLDI_04987, BJFLDI_01899, BJFLDI_01901, BJFLDI_01900, BJFLDI_04963

Subsystem: Nitrogen metabolism